beta-Alanine metabolism in Ewingella americana
Subsystem of 41202.12 (emmamglass/ProbioticsAndWomensHealth), a genome-scale metabolic model of Ewingella americana. It holds 6 reactions and 11 genes.
The model file names no subsystems; reactions are grouped by the subsystem or pathway that their identifiers have in BiGG, VMH, KEGG or MetaCyc, so a group may be only a fragment of its pathway.
Gene identifiers with a prefix, such as dex:HWD60_13890, appear to be sequence matches in KEGG and can belong to other species.

reaction | equation | compartment | EC | gene rule | PMID
rxn32064_c: 3-Hydroxypropionyl-CoA hydro-lyase | 3-Hydroxypropanoyl-CoA <-> H2O + Acrylyl-CoA | cytosol | 4.2.1.116, 4.2.1.17 | dex:HWD60_13890 or eame:GXP68_06425 or eame:GXP68_19900 | -
rxn32155_c: Propanoyl-Coa:(Acceptor) 2,3-Oxidoreductase | Acrylyl-CoA + FADH2 -> FAD + Propionyl-CoA | cytosol | 1.3.99.3 | boz:DBV39_08730 or rue:DT065_03685 | -
rxn31895_c: 3-aminopropanal:NAD+ oxidoreductase | 3-Aminopropanal + H2O + NAD <-> beta-Alanine + NADH + 2 H+ | cytosol | 1.2.1.-, 1.2.1.19, 1.2.1.3 | eame:GXP68_16080 or sld:T261_0279 or eame:GXP68_01935 | -
rxn35352_c: Pantoate:Beta-Alanine Ligase (Amp-Forming) | ATP + beta-Alanine + Pantoate -> PPi + AMP + 2 H+ + PAN | cytosol | 6.3.2.1 | eame:GXP68_17240 | -
rxn32740_c: Malonyl-CoA Decarboxylase | H+ + Malonyl-CoA -> CO2 + Acetyl-CoA | cytosol | 4.1.1.9 | sme:SMa0151 | -
rxn00346_c: L-Aspartate 1-Carboxy-Lyase (Beta-Alanine-Forming) | L-Aspartate + H+ -> beta-Alanine + CO2 | cytosol | 4.1.1.11, 4.1.1.15 | eame:GXP68_17245 | -